ec042 (PaulineGHG/aucomana): superpathway of glucose and xylose degradation
Organism: an organism or community that the file does not name
7 reactions and 14 genes.

1. enolase
   2-phospho-D-glycerate <-> H2O + phosphoenolpyruvate  (cytosol)
   Genes: (EC042_1728) or (EC042_2978)

2. pyruvate kinase I
   phosphoenolpyruvate + ADP + H+ -> pyruvate + ATP  (cytosol)
   Genes: (EC042_1843) or (EC042_2021)

3. D-lactate dehydrogenase
   (R)-lactate + NAD+ <-> pyruvate + NADH + H+  (cytosol)
   Genes: (EC042_2366) or (EC042_1527)

4. transketolase 2
   D-erythrose 4-phosphate + D-xylulose 5-phosphate <-> β-D-fructofuranose 6-phosphate + D-glyceraldehyde 3-phosphate  (cytosol)
   Genes: (EC042_2664) or (EC042_3144)

5. glyceraldehyde-3-phosphate dehydrogenase C
   D-glyceraldehyde 3-phosphate + phosphate + NAD+ <-> H+ + 3-phospho-D-glyceroyl phosphate + NADH  (cytosol)
   Genes: (EC042_1547) or (EC042_1945)

6. phosphoglycerate kinase
   3-phospho-D-glycerate + ATP <-> 3-phospho-D-glyceroyl phosphate + ADP  (cytosol)
   Genes: EC042_3135

7. phosphoglycerate mutase 2
   2-phospho-D-glycerate <-> 3-phospho-D-glycerate  (cytosol)
   Genes: (EC042_0775) or (EC042_3922) or (EC042_4892)

Genes: EC042_1728, EC042_2978, EC042_2664, EC042_3144, EC042_0775, EC042_3922, EC042_4892, EC042_2366, EC042_1527, EC042_1547, EC042_1945, EC042_1843, EC042_2021, EC042_3135